One subsystem of 1776.13 (emmamglass/ProbioticsAndWomensHealth), a genome-scale metabolic model of Mycolicibacterium flavescens: 5 reactions and 16 genes.
The model file names no subsystems; reactions are grouped by the subsystem or pathway that their identifiers have in BiGG, VMH, KEGG or MetaCyc, so a group may be only a fragment of its pathway.
Identifiers like msg:MSMEI_3826 are KEGG genes, often of other species, which seem to stand in for this genome's matching genes.

1. Alcohol:Nad+ Oxidoreductase, EC 1.1.1.1
   (2-Naphthyl)methanol + NAD ⇌ 2-Naphthaldehyde + NADH + H+  (cytosol)
   Genes: msg:MSMEI_3826 or mdx:BTO20_12475 or bxe:Bxe_B2518 or mshg:MSG_02634 or esi:Exig_1536 or bts:Btus_1061 or fal:FRAAL5274 or bxe:Bxe_B2357 or mgro:FZ046_08955 or mphl:MPHLCCUG_00648 or msm:MSMEG_6616 or mhas:MHAS_03650 or msm:MSMEG_0127 or mtua:CSH63_14830 or gom:D7316_00146

2. 1-Hydroxymethylnaphthalene:Nad+ Oxidoreductase, EC 1.1.1.1
   1-Naphthalenemethanol + NAD ⇌ 1-Naphthaldehyde + NADH + H+  (cytosol)
   Genes: msg:MSMEI_3826 or mdx:BTO20_12475 or bxe:Bxe_B2518 or mshg:MSG_02634 or esi:Exig_1536 or bts:Btus_1061 or fal:FRAAL5274 or bxe:Bxe_B2357 or mgro:FZ046_08955 or mphl:MPHLCCUG_00648 or msm:MSMEG_6616 or mhas:MHAS_03650 or msm:MSMEG_0127 or mtua:CSH63_14830 or gom:D7316_00146

3. Salicylate,Nadh:Oxygen Oxidoreductase (1-Hydroxylating,Decarboxylating), EC 1.14.13.1
   m-Cresotic acid + NADH + O2 + 2 H+ → H2O + NAD + CO2 + 4-Methylcatechol  (cytosol)
   Genes: vil:CFK37_18585

4. Salicylate,Nadh:Oxygen Oxidoreductase (1-Hydroxylating,Decarboxylating), EC 1.14.13.1
   3-Methylsalicylate + NADH + O2 + 2 H+ → 3-Methylcatechol + H2O + NAD + CO2  (cytosol)
   Genes: vil:CFK37_18585

5. Salicylate,Nadh:Oxygen Oxidoreductase (1-Hydroxylating,Decarboxylating), EC 1.14.13.1
   4-Hydroxymethylsalicylate + NADH + O2 + 2 H+ → 4-Hydroxymethylcatechol + H2O + NAD + CO2  (cytosol)
   Genes: vil:CFK37_18585

Subsystem: Naphthalene degradation